pentose phosphate pathway (non-oxidative branch) in Pseudomonas putida KT2440
Subsystem of RA10 (SystemsBioinformatics/pub-data), a genome-scale metabolic model of Pseudomonas putida KT2440. It holds 5 reactions and 4 genes.

reaction | equation | compartment | EC | gene rule | PMID
TRANSALDOL-RXN: transaldolase | Sedoheptulose7-phosphate + D-glyceraldehyde 3-phosphate <-> D-erythrose 4-phosphate + beta-D-fructofuranose 6-phosphate | system | 2.2.1.2 | PP_2168 | -
2TRANSKETO-RXN: transketolase;D-fructose 6-phosphate:D-glyceraldehyde-3-phosphate glycolaldehydetransferase | D-erythrose 4-phosphate + D-xylulose 5-phosphate <-> beta-D-fructofuranose 6-phosphate + D-glyceraldehyde 3-phosphate | system | 2.2.1.1 | PP_4965 | -
1TRANSKETO-RXN: sedoheptulose-7-phosphate:D-glyceraldehyde-3-phosphate glycoaldehyde transferase;transketolase | Sedoheptulose7-phosphate + D-glyceraldehyde 3-phosphate <-> ribose-5-phosphate + D-xylulose 5-phosphate | system | 2.2.1.1 | PP_4965 | -
RIB5PISOM-RXN: ribose-5-phosphate isomerase A;ribose 5-phosphate isomerase | ribose-5-phosphate <-> D-ribulose 5-phosphate | system | 5.3.1.6 | PP_5150 | -
RIBULP3EPIM-RXN: ribulose phosphate 3-epimerase;ribulose-phosphate 3-epimerase;pentose-5-phosphate 3-epimerase | D-ribulose 5-phosphate <-> D-xylulose 5-phosphate | system | 5.1.3.1 | PP_0415 | -